Glycerolipid metabolism - Cellvibrio sp. KY-GH-1
KEGG pathway ceg00561
Organism: Cellvibrio sp. KY-GH-1 (Prokaryotes > Bacteria > other Gammaproteobacteria > Cellvibrio)
Genes are placed on KEGG's reference pathway by orthology. The organism may not use every step.
Class: Metabolism > Lipid metabolism

[Acylglycerol degradation (module M00098, partly present)]
(1) Triacylglycerol => 1,2-Diacyl-sn-glycerol. Triacylglycerol + H2O <=> 1,2-Diacyl-sn-glycerol + Fatty acid (R02250, EC 3.1.1.3). Catalysed by triacylglycerol lipase: D0C16_23155, D0C16_03050.
(2) 1,2-Diacyl-sn-glycerol => 1-Acylglycerol. 1,2-Diacyl-sn-glycerol + H2O <=> 1-Acylglycerol + Fatty acid (R02687, EC 3.1.1.3). Catalysed by triacylglycerol lipase: D0C16_23155, D0C16_03050.
(3) 1-Acylglycerol => Glycerol. Reaction R01351. No gene is listed for this step.

[Further reactions]
- 1-Acyl-sn-glycerol 3-phosphate => Phosphatidate. Phosphatidate + CoA <=> 1-Acyl-sn-glycerol 3-phosphate + Acyl-CoA (R02241, EC 2.3.1.51). Catalysed by 1-acyl-sn-glycerol-3-phosphate acyltransferase: D0C16_16635.
- Glycerol => sn-Glycerol 3-phosphate. ATP + Glycerol <=> ADP + sn-Glycerol 3-phosphate (R00847, EC 2.7.1.30). Catalysed by glycerol kinase: D0C16_06150.
- 1,2-Diacyl-sn-glycerol => Phosphatidate. ATP + 1,2-Diacyl-sn-glycerol <=> ADP + Phosphatidate (R02240, EC 2.7.1.107). Catalysed by diacylglycerol kinase (ATP): D0C16_06960.
- Digalactosyl-diacylglycerol => 1,2-Diacyl-3-beta-D-galactosyl-sn-glycerol. Digalactosyl-diacylglycerol + H2O <=> 1,2-Diacyl-3-beta-D-galactosyl-sn-glycerol + D-Galactose (R04470, EC 3.2.1.22). Catalysed by alpha-galactosidase: D0C16_18805.
- Acyl-[acyl-carrier protein] => Acyl phosphate. Acyl-[acyl-carrier protein] + Orthophosphate <=> Acyl phosphate + Acyl-carrier protein (R12240, EC 2.3.1.274). Catalysed by phosphate acyltransferase: plsX (D0C16_02135).
